One subsystem of Pseudomonas_aeruginosa_BLD18_SEED_model (liaochen1988/Source_code_for_Pseudomonas_Metabolomics_Paper), a genome-scale metabolic model of Pseudomonas aeruginosa: 3 reactions and 2 genes.
The model file names no subsystems; reactions are grouped by the subsystem or pathway that their identifiers have in BiGG, VMH, KEGG or MetaCyc, so a group may be only a fragment of its pathway.

1. trans-2-Methyl-5-isopropylhexa-2,5-dienal dehydrogenase, EC 1.2.1.-
   H2O + NAD + trans-2-Methyl-5-isopropylhexa-2,5-dienal <-> NADH + 2 H+ + trans-2-Methyl-5-isopropylhexa-2,5-dienoic acid  (cytosol_0)
   Genes: fig|287.6643.peg.1989

2. cis-2-Methyl-5-isopropylhexa-2,5-dienal dehydrogenase, EC 1.2.1.-
   H2O + NAD + cis-2-Methyl-5-isopropylhexa-2,5-dienal <-> NADH + 2 H+ + cis-2-Methyl-5-isopropylhexa-2,5-dienoic acid  (cytosol_0)
   Genes: fig|287.6643.peg.1989

3. 3-Isopropylbut-3-enoyl-CoA thioesterase, EC 3.1.2.-
   H2O + 3-Isopropylbut-3-enoyl-CoA <-> CoA + 2 H+ + 3-Isopropylbut-3-enoic acid  (cytosol_0)
   Genes: fig|287.6643.peg.1459

Subsystem: Limonene and pinene degradation